# Terpenoid backbone biosynthesis - Aeromonas sp. ASNIH5
KEGG pathway aes00900
Organism: Aeromonas sp. ASNIH5 (Prokaryotes > Bacteria > other Gammaproteobacteria > Aeromonas)
Genes are placed on KEGG's reference pathway by orthology. The organism may not use every step.
Only part of this genome's gene assignments is listed here.
Class: Metabolism > Metabolism of terpenoids and polyketides

Terpenoids, also known as isoprenoids, are a large class of natural products consisting of isoprene (C5) units. There are two biosynthetic pathways, the mevalonate pathway and the non-mevalonate pathway or the MEP/DOXP pathway, for the terpenoid building blocks: isopentenyl diphosphate (IPP) and dimethylallyl diphosphate (DMAPP). The action of prenyltransferases then generates higher-order building blocks: geranyl diphosphate (GPP), farsenyl diphosphate (FPP), and geranylgeranyl diphosphate (GGPP), which are the precursors of monoterpenoids (C10), sesquiterpenoids (C15), and diterpenoids (C20), respectively. Condensation of these building blocks gives rise to the precursors of sterols (C30) and carotenoids (C40). The MEP/DOXP pathway is absent in higher animals and fungi, but in green plants the MEP/DOXP and mevalonate pathways co-exist in separate cellular compartments. The MEP/DOXP pathway, operating in the plastids, is responsible for the formation of essential oil monoterpenes and linalyl acetate, some sesquiterpenes, diterpenes, and carotenoids and phytol. The mevalonate pathway, operating in the cytosol, gives rise to triterpenes, sterols, and most sesquiterpenes.

Reactions:
Acetyl-CoA <=> Acetoacetyl-CoA. 2 Acetyl-CoA <=> CoA + Acetoacetyl-CoA (R00238, EC 2.3.1.9). Catalysed by acetyl-CoA C-acetyltransferase: C2U30_03390, C2U30_14280.
D-Glyceraldehyde 3-phosphate + Pyruvate <=> 1-Deoxy-D-xylulose 5-phosphate. Pyruvate + D-Glyceraldehyde 3-phosphate <=> 1-Deoxy-D-xylulose 5-phosphate + CO2 (R05636, EC 2.2.1.7). Catalysed by 1-deoxy-D-xylulose-5-phosphate synthase: C2U30_08510.
trans,trans-Farnesyl diphosphate => di-trans,poly-cis-Undecaprenyl diphosphate. trans,trans-Farnesyl diphosphate + 8 Isopentenyl diphosphate <=> di-trans,poly-cis-Undecaprenyl diphosphate + 8 Diphosphate (R06447, EC 2.5.1.31). Catalysed by undecaprenyl diphosphate synthase: uppS (C2U30_20515).
trans,trans-Farnesyl diphosphate => all-trans-Octaprenyl diphosphate. trans,trans-Farnesyl diphosphate + 5 Isopentenyl diphosphate <=> all-trans-Octaprenyl diphosphate + 5 Diphosphate (R09248, EC 2.5.1.90). Catalysed by octaprenyl-diphosphate synthase: C2U30_19100.
